One subsystem of Lactobacillus delbrueckii subsp. lactis DSM 20072 (Tjmoutinho/Lactobacillus), a genome-scale metabolic model of Lactobacillus delbrueckii subsp. lactis DSM 20072: 8 reactions and 12 genes.
The model file names no subsystems; reactions are grouped by the subsystem or pathway that their identifiers have in BiGG, VMH, KEGG or MetaCyc, so a group may be only a fragment of its pathway.

1. (R)-Lactate:ferricytochrome-c 2-oxidoreductase, EC 1.1.2.4
   2 Cytochrome c3+ + D-Lactate <=> Pyruvate + 2 H+ + 2 Cytochrome c2+  (cytosol)
   Genes: 888027_._8_._peg_._1068 or 888027_._8_._peg_._109 or 888027_._8_._peg_._1288 or 888027_._8_._peg_._235

2. Pyruvate:oxygen 2-oxidoreductase (phosphorylating), EC 1.2.3.3
   O2 + Phosphate + Pyruvate + H+ => CO2 + H2O2 + Acetylphosphate  (cytosol)
   Genes: 888027_._8_._peg_._1791 or 888027_._8_._peg_._2179

3. diphosphate:acetate phosphotransferase, EC 2.7.2.12
   PPi + Acetate <=> Phosphate + Acetylphosphate  (cytosol)
   Genes: 888027_._8_._peg_._393

4. ATP:pyruvate,water phosphotransferase, EC 2.7.9.2
   H2O + ATP + Pyruvate => Phosphate + AMP + Phosphoenolpyruvate + 3 H+  (cytosol)
   Genes: 888027_._8_._peg_._1794

5. phosphate:oxaloacetate carboxy-lyase (adding phosphate;phosphoenolpyruvate-forming), EC 4.1.1.31
   Phosphate + Oxaloacetate + H+ <=> H2O + CO2 + Phosphoenolpyruvate  (cytosol)
   Genes: 888027_._8_._peg_._791

6. (R)-Lactate:NAD+ oxidoreductase, EC 1.1.1.28
   NAD + D-Lactate <=> NADH + Pyruvate + H+  (cytosol)
   Genes: (888027_._8_._peg_._1068 or 888027_._8_._peg_._109 or 888027_._8_._peg_._1288 or 888027_._8_._peg_._235) or (888027_._8_._peg_._1068 or 888027_._8_._peg_._109 or 888027_._8_._peg_._1288 or 888027_._8_._peg_._235)

7. (S)-Lactate:ferricytochrome-c 2-oxidoreductase, EC 1.1.2.3
   2 Cytochrome c3+ + L-Lactate <=> Pyruvate + 2 H+ + 2 Cytochrome c2+  (cytosol)
   Genes: 888027_._8_._peg_._103 or 888027_._8_._peg_._122

8. oxaloacetate carboxy-lyase (pyruvate-forming), EC 1.1.1.38, 1.1.1.40, 4.1.1.112
   Oxaloacetate + H+ => CO2 + Pyruvate  (cytosol)
   Genes: 888027_._8_._peg_._1276

Genes: 888027_._8_._peg_._1791, 888027_._8_._peg_._2179, 888027_._8_._peg_._1068, 888027_._8_._peg_._109, 888027_._8_._peg_._1288, 888027_._8_._peg_._235, 888027_._8_._peg_._1794, 888027_._8_._peg_._791, 888027_._8_._peg_._1276, 888027_._8_._peg_._103, 888027_._8_._peg_._122, 888027_._8_._peg_._393

Subsystem: Pyruvate metabolism